One subsystem of Path2Models BMID000000141410, a genome-scale metabolic model of Streptococcus mitis (strain B6): 2 reactions and 1 gene.
The model assigns no subsystems; reactions are grouped by the KEGG pathway of their KEGG reaction, so a group may be only a fragment of its pathway. Arrows are two-way because the pipeline did not curate directions.

- 15(S)-HPETE(1-) + 2 glutathione ⇌ glutathione disulfide(2-) + H2O + 15(S)-HETE(1-) in the intracellular. Glutathione: 15-HPETE oxidoreductase (EC 1.11.1.9), encoded by smi_1774.
- 2 glutathione + 5(S)-HPTE ⇌ glutathione disulfide(2-) + H2O + 5-hydroxy-6E,8Z,11Z,14Z-icosatetraenoate in the intracellular. Glutathione: 5-HPETE oxidoreductase (EC 1.11.1.9), encoded by smi_1774.

Subsystem: Arachidonic acid metabolism